One subsystem of pcSecPichia_NG (edkerk/pcSecYeastSpecies), a genome-scale metabolic model of Komagataella phaffii GS115: 17 reactions.
The model file names no subsystems; reactions are grouped by the subsystem or pathway that their identifiers have in BiGG, VMH, KEGG or MetaCyc, so a group may be only a fragment of its pathway.

reaction | equation | compartment | EC | gene rule | PMID
CMP nucleosidase | H2O + CMP → alpha-D-Ribose 5-phosphate + Cytosine | cytoplasm | 3.2.2.10 | - | -
nucleoside-diphosphatase (dGDP) | H2O + dGDP → H+ + Phosphate + dGMP | cytoplasm | 3.1.3.5, 3.6.1.6 | - | -
5'-nucleotidase (dGMP) | H2O + dGMP → Phosphate + Deoxyguanosine | cytoplasm | 3.1.3.5, 3.1.3.89 | - | -
5'-nucleotidase (XMP) | H2O + Xanthosine 5'-phosphate → Phosphate + Xanthosine | cytoplasm | 3.1.3.5 | - | -
5'-nucleotidase (dCMP) | H2O + dCMP → Phosphate + Deoxycytidine | cytoplasm | 3.1.3.5, 3.1.3.89 | - | -
5'-nucleotidase (AMP) | H2O + AMP → Phosphate + Adenosine | cytoplasm | 3.1.3.5 | - | -
pyrimidine-nucleoside phosphorylase (uracil) | Phosphate + Uridine ⇌ Uracil + alpha-D-Ribose 1-phosphate | cytoplasm | 2.4.2.2, 2.4.2.3 | - | -
5'-nucleotidase (dAMP) | H2O + dAMP → Phosphate + Deoxyadenosine | cytoplasm | 3.1.3.5, 3.1.3.89 | - | -
Deoxyadenosine deaminase | H2O + H+ + Deoxyadenosine → Ammonium + Deoxyinosine | cytoplasm | 3.5.4.4 | - | -
guanosine kinase | ATP + Guanosine → H+ + ADP + GMP | cytoplasm | 2.7.1.73 | - | -
5'-nucleotidase (GMP) | H2O + GMP → Phosphate + Guanosine | cytoplasm | 3.1.3.5 | - | -
insosine kinase | ATP + Inosine → H+ + ADP + IMP | cytoplasm | 2.7.1.73 | - | -
5'-nucleotidase (IMP) | H2O + IMP → Phosphate + Inosine | cytoplasm | 3.1.3.5, 3.1.3.99 | - | -
5'-nucleotidase (dTMP) | H2O + dTMP → Phosphate + Thymidine | cytoplasm | 3.1.3.35, 3.1.3.5, 3.1.3.89 | - | -
thymidine kinase (ATP:thymidine) | ATP + Thymidine → H+ + ADP + dTMP | cytoplasm | 2.7.1.145, 2.7.1.21 | - | -
deoxyuridine kinase (ATP:Deoxyuridine) | ATP + Deoxyuridine → H+ + ADP + dUMP | cytoplasm | 2.7.1.145, 2.7.1.21 | - | -
5'-nucleotidase (dUMP) | H2O + dUMP → Phosphate + Deoxyuridine | cytoplasm | 3.1.3.5, 3.1.3.89 | - | -

Subsystem: Nucleotide Salvage Pathway